Phenylalanine metabolism in Streptococcus pneumoniae GA13455
Subsystem of AGORA2 Streptococcus pneumoniae GA13455, a genome-scale metabolic model of Streptococcus pneumoniae GA13455, version 2.01. It holds 11 reactions and 12 genes.

1. 3-deoxy-D-arabino-heptulosonate 7-phosphate synthetase, EC 4.1.2.15
   D-Erythrose 4-phosphate + Water + Phosphoenolpyruvate → 2-Dehydro-3-deoxy-D-arabino-heptonate 7-phosphate + hydrogenphosphate  (cytosol)
   Genes: unknown gene and (SPAR30_RS10825 or SPAR30_RS10830) and unknown gene

2. 3-dehydroquinate synthase, EC 4.2.3.4
   2-Dehydro-3-deoxy-D-arabino-heptonate 7-phosphate → 3-Dehydroquinate + hydrogenphosphate  (cytosol)
   Genes: SPAR30_RS09290

3. 3-dehydroquinate dehydratase, irreversible, EC 4.2.1.10
   3-Dehydroquinate → 3-Dehydroshikimate + Water  (cytosol)
   Genes: SPAR30_RS09300

4. shikimate dehydrogenase, EC 1.1.1.25
   3-Dehydroshikimate + proton + Nicotinamide adenine dinucleotide phosphate - reduced ⇌ Nicotinamide adenine dinucleotide phosphate + Shikimate  (cytosol)
   Genes: SPAR30_RS09295

5. shikimate kinase, EC 2.7.1.71
   ATP + Shikimate → ADP + proton + Shikimate 5-phosphate  (cytosol)
   Genes: 760771.3.1273_1.peg

6. 3-phosphoshikimate 1-carboxyvinyltransferase, EC 2.5.1.19
   Phosphoenolpyruvate + Shikimate 5-phosphate ⇌ 5-O-(1-Carboxyvinyl)-3-phosphoshikimate + hydrogenphosphate  (cytosol)
   Genes: 760771.3.1274.peg

7. chorismate synthase, EC 4.2.3.5
   5-O-(1-Carboxyvinyl)-3-phosphoshikimate → chorismate + hydrogenphosphate  (cytosol)
   Genes: 760771.3.1277.peg

8. chorismate mutase, EC 5.4.99.5
   chorismate → Prephenate  (cytosol)
   Genes: 760771.3.1247_10.peg

9. L-arogenate:2-oxoglutarate aminotransferase, EC 2.6.1.57
   L-Arogenate + Oxaloacetate ⇌ L-aspartate + Prephenate  (cytosol)
   Genes: 760771.3.1446_21.peg or 760771.3.20_18.peg

10. prephenate dehydratase, EC 4.2.1.51
   proton + Prephenate → Carbon dioxide + Water + keto-phenylpyruvate  (cytosol)
   Genes: 760771.3.1272_13.peg

11. Phenylalanine Transaminase, EC 2.6.1.1, 2.6.1.42, 2.6.1.5, 2.6.1.57, 2.6.1.58, 2.6.1.9
   2-Oxoglutarate + L-phenylalanine ⇌ L-glutamate + keto-phenylpyruvate  (cytosol)
   Genes: 760771.3.1446_21.peg or 760771.3.20_18.peg